Propanoate metabolism in Corynebacterium ulcerans FRC58
Subsystem of 1408268.58 (emmamglass/Bacterial_Pathogens_GENRE_Database), a genome-scale metabolic model of Corynebacterium ulcerans FRC58. It holds 6 reactions and 10 genes.
The model file names no subsystems; reactions are grouped by the subsystem or pathway that their identifiers have in BiGG, VMH, KEGG or MetaCyc, so a group may be only a fragment of its pathway.
The model names genes by KEGG entries, such as cul:CULC22_02065. These are probably homologs, not this organism's own genes.

1. ATP:propanoate phosphotransferase, EC 2.7.2.1, 2.7.2.15
   Propionate + ATP <=> Propionyl phosphate + ADP  (cytosol)
   Genes: cul:CULC22_02065

2. PTAALT-RXN, EC 2.3.1.-, 2.3.1.222, 2.3.1.8
   Phosphate + Propionyl-CoA <=> CoA + Propionyl phosphate  (cytosol)
   Genes: cul:CULC22_02066

3. Malonyl-Coa:Pyruvate Carboxytransferase, EC 2.1.3.1
   Malonyl-CoA + Pyruvate <=> Acetyl-CoA + Oxaloacetate  (cytosol)
   Genes: cul:CULC22_00621 or cpl:Cp3995_0580 or cul:CULC22_00620 or cul:CULC22_00619

4. (S)-2-Methyl-3-oxopropanoyl-CoA:pyruvate carboxyltransferase, EC 2.1.3.1
   Pyruvate + D-methylmalonyl-CoA <=> Oxaloacetate + Propionyl-CoA  (cytosol)
   Genes: cul:CULC22_00619

5. 2-Oxobutanoate formate lyase, EC 2.3.1.-, 2.3.1.54
   CoA + 2-Oxobutyrate <=> Formate + Propionyl-CoA  (cytosol)
   Genes: cul:CULC22_00299 or cul:CULC22_00298

6. 2-Hydroxybutyrate:NAD+ oxidoreductase, EC 1.1.1.27
   2-Hydroxybutyrate + NAD <=> NADH + H+ + 2-Oxobutyrate  (cytosol)
   Genes: cuc:CULC809_02073 or cue:CULC0102_0393

Genes: cul:CULC22_02065, cul:CULC22_00621, cpl:Cp3995_0580, cul:CULC22_00620, cul:CULC22_00619, cul:CULC22_00299, cul:CULC22_00298, cuc:CULC809_02073, cue:CULC0102_0393, cul:CULC22_02066